AGORA2 Vibrio parahaemolyticus FORC 008: Plant polysaccharide degradation
Organism: Vibrio parahaemolyticus FORC 008
3 reactions and 1 gene.

1. a-galactosidase (melibiose), EC 3.2.1.22
   Water + Melibiose -> D-Galactose + D-glucose  (cytosol)
   Genes: Vibrio_parahaemolyticus_FORC_008__.RAST.CDS.1907

2. a-galactosidase (stachyose), EC 3.2.1.22
   Water + Stachyose <-> D-Galactose + Raffinose  (cytosol)
   Genes: Vibrio_parahaemolyticus_FORC_008__.RAST.CDS.1907

3. Raffinose galactohydrolase, EC 3.2.1.22
   Water + Raffinose -> D-Galactose + Sucrose  (cytosol)
   Genes: Vibrio_parahaemolyticus_FORC_008__.RAST.CDS.1907